# Metabolic pathways - Shewanella piezotolerans (part 1 of 8)
KEGG pathway swp01100
Organism: Shewanella piezotolerans (Prokaryotes > Bacteria > other Gammaproteobacteria > Shewanella)
Genes are placed on KEGG's reference pathway by orthology. The organism may not use every step.
Class: Pathway map

[Fatty acid biosynthesis, elongation (module M00083, complete in this genome)]
1) Acetyl-[acyl-carrier protein] + Malonyl-[acyl-carrier protein] <=> Acetoacetyl-[acp]. Acetyl-[acyl-carrier protein] + Malonyl-[acyl-carrier protein] <=> Acetoacetyl-[acp] + CO2 + Acyl-carrier protein (R04355, EC 2.3.1.179, 2.3.1.41). Catalysed by 3-oxoacyl-[acyl-carrier-protein] synthase I: swp_0292, swp_3121; 3-oxoacyl-[acyl-carrier-protein] synthase II: swp_0288, swp_3042.
2) Acetoacetyl-[acp] <=> (3R)-3-Hydroxybutanoyl-[acyl-carrier protein]. (3R)-3-Hydroxybutanoyl-[acyl-carrier protein] + NADP+ <=> Acetoacetyl-[acp] + NADPH + H+ (R04533, EC 1.1.1.100). Catalysed by 3-oxoacyl-[acyl-carrier protein] reductase: swp_0289, swp_3045, swp_3381.
3) (3R)-3-Hydroxybutanoyl-[acyl-carrier protein] <=> But-2-enoyl-[acyl-carrier protein]. (3R)-3-Hydroxybutanoyl-[acyl-carrier protein] <=> But-2-enoyl-[acyl-carrier protein] + H2O (R04428, EC 4.2.1.59). Catalysed by 3-hydroxyacyl-[acyl-carrier protein] dehydratase / trans-2-decenoyl-[acyl-carrier protein] isomerase: swp_2802; 3-hydroxyacyl-[acyl-carrier-protein] dehydratase: swp_3510.
4) But-2-enoyl-[acyl-carrier protein] <=> Butyryl-[acp]. Butyryl-[acp] + NAD+ <=> But-2-enoyl-[acyl-carrier protein] + NADH + H+ (R04429, EC 1.3.1.9). Catalysed by enoyl-[acyl-carrier protein] reductase / trans-2-enoyl-CoA reductase (NAD+): swp_3256.
5) Butyryl-[acp] + Malonyl-[acyl-carrier protein] <=> 3-Oxohexanoyl-[acp]. Butyryl-[acp] + Malonyl-[acyl-carrier protein] <=> 3-Oxohexanoyl-[acp] + CO2 + Acyl-carrier protein (R04952, EC 2.3.1.179, 2.3.1.41). Catalysed by 3-oxoacyl-[acyl-carrier-protein] synthase I: swp_0292, swp_3121; 3-oxoacyl-[acyl-carrier-protein] synthase II: swp_0288, swp_3042.
6) 3-Oxohexanoyl-[acp] <=> (3R)-3-Hydroxyhexanoyl-[acyl-carrier protein]. (3R)-3-Hydroxyhexanoyl-[acyl-carrier protein] + NADP+ <=> 3-Oxohexanoyl-[acp] + NADPH + H+ (R04953, EC 1.1.1.100). Catalysed by 3-oxoacyl-[acyl-carrier protein] reductase: swp_0289, swp_3045, swp_3381.
7) (3R)-3-Hydroxyhexanoyl-[acyl-carrier protein] <=> trans-Hex-2-enoyl-[acp]. (3R)-3-Hydroxyhexanoyl-[acyl-carrier protein] <=> trans-Hex-2-enoyl-[acp] + H2O (R04954, EC 4.2.1.59). Catalysed by 3-hydroxyacyl-[acyl-carrier protein] dehydratase / trans-2-decenoyl-[acyl-carrier protein] isomerase: swp_2802; 3-hydroxyacyl-[acyl-carrier-protein] dehydratase: swp_3510.
8) trans-Hex-2-enoyl-[acp] <=> Hexanoyl-[acp]. Hexanoyl-[acp] + NAD+ <=> trans-Hex-2-enoyl-[acp] + NADH + H+ (R04955, EC 1.3.1.9). Catalysed by enoyl-[acyl-carrier protein] reductase / trans-2-enoyl-CoA reductase (NAD+): swp_3256.
9) Hexanoyl-[acp] + Malonyl-[acyl-carrier protein] <=> 3-Oxooctanoyl-[acp]. Hexanoyl-[acp] + Malonyl-[acyl-carrier protein] <=> 3-Oxooctanoyl-[acp] + CO2 + Acyl-carrier protein (R04957, EC 2.3.1.179, 2.3.1.41). Catalysed by 3-oxoacyl-[acyl-carrier-protein] synthase I: swp_0292, swp_3121; 3-oxoacyl-[acyl-carrier-protein] synthase II: swp_0288, swp_3042.
10) 3-Oxooctanoyl-[acp] <=> (3R)-3-Hydroxyoctanoyl-[acyl-carrier protein]. (3R)-3-Hydroxyoctanoyl-[acyl-carrier protein] + NADP+ <=> 3-Oxooctanoyl-[acp] + NADPH + H+ (R04536, EC 1.1.1.100). Catalysed by 3-oxoacyl-[acyl-carrier protein] reductase: swp_0289, swp_3045, swp_3381.
11) (3R)-3-Hydroxyoctanoyl-[acyl-carrier protein] <=> trans-Oct-2-enoyl-[acp]. (3R)-3-Hydroxyoctanoyl-[acyl-carrier protein] <=> trans-Oct-2-enoyl-[acp] + H2O (R04537, EC 4.2.1.59). Catalysed by 3-hydroxyacyl-[acyl-carrier protein] dehydratase / trans-2-decenoyl-[acyl-carrier protein] isomerase: swp_2802; 3-hydroxyacyl-[acyl-carrier-protein] dehydratase: swp_3510.
12) trans-Oct-2-enoyl-[acp] <=> Octanoyl-[acp]. Octanoyl-[acp] + NAD+ <=> trans-Oct-2-enoyl-[acp] + NADH + H+ (R04958, EC 1.3.1.9). Catalysed by enoyl-[acyl-carrier protein] reductase / trans-2-enoyl-CoA reductase (NAD+): swp_3256.
13) Octanoyl-[acp] + Malonyl-[acyl-carrier protein] <=> 3-Oxodecanoyl-[acp]. Octanoyl-[acp] + Malonyl-[acyl-carrier protein] <=> 3-Oxodecanoyl-[acp] + CO2 + Acyl-carrier protein (R04960, EC 2.3.1.179, 2.3.1.41). Catalysed by 3-oxoacyl-[acyl-carrier-protein] synthase I: swp_0292, swp_3121; 3-oxoacyl-[acyl-carrier-protein] synthase II: swp_0288, swp_3042.
14) 3-Oxodecanoyl-[acp] <=> (3R)-3-Hydroxydecanoyl-[acyl-carrier protein]. (3R)-3-Hydroxydecanoyl-[acyl-carrier protein] + NADP+ <=> 3-Oxodecanoyl-[acp] + NADPH (R04534, EC 1.1.1.100). Catalysed by 3-oxoacyl-[acyl-carrier protein] reductase: swp_0289, swp_3045, swp_3381.
15) (3R)-3-Hydroxydecanoyl-[acyl-carrier protein] <=> trans-Dec-2-enoyl-[acp]. (3R)-3-Hydroxydecanoyl-[acyl-carrier protein] <=> trans-Dec-2-enoyl-[acp] + H2O (R04535, EC 4.2.1.59). Catalysed by 3-hydroxyacyl-[acyl-carrier protein] dehydratase / trans-2-decenoyl-[acyl-carrier protein] isomerase: swp_2802; 3-hydroxyacyl-[acyl-carrier-protein] dehydratase: swp_3510.
16) trans-Dec-2-enoyl-[acp] <=> Decanoyl-[acp]. Decanoyl-[acp] + NAD+ <=> trans-Dec-2-enoyl-[acp] + NADH + H+ (R04961, EC 1.3.1.9). Catalysed by enoyl-[acyl-carrier protein] reductase / trans-2-enoyl-CoA reductase (NAD+): swp_3256.
17) Decanoyl-[acp] + Malonyl-[acyl-carrier protein] <=> 3-Oxododecanoyl-[acp]. Decanoyl-[acp] + Malonyl-[acyl-carrier protein] <=> 3-Oxododecanoyl-[acp] + CO2 + Acyl-carrier protein (R04963, EC 2.3.1.179, 2.3.1.41). Catalysed by 3-oxoacyl-[acyl-carrier-protein] synthase I: swp_0292, swp_3121; 3-oxoacyl-[acyl-carrier-protein] synthase II: swp_0288, swp_3042.
18) 3-Oxododecanoyl-[acp] <=> (3R)-3-Hydroxydodecanoyl-[acyl-carrier protein]. (3R)-3-Hydroxydodecanoyl-[acyl-carrier protein] + NADP+ <=> 3-Oxododecanoyl-[acp] + NADPH + H+ (R04964, EC 1.1.1.100). Catalysed by 3-oxoacyl-[acyl-carrier protein] reductase: swp_0289, swp_3045, swp_3381.
19) (3R)-3-Hydroxydodecanoyl-[acyl-carrier protein] <=> trans-Dodec-2-enoyl-[acp]. (3R)-3-Hydroxydodecanoyl-[acyl-carrier protein] <=> trans-Dodec-2-enoyl-[acp] + H2O (R04965, EC 4.2.1.59). Catalysed by 3-hydroxyacyl-[acyl-carrier protein] dehydratase / trans-2-decenoyl-[acyl-carrier protein] isomerase: swp_2802; 3-hydroxyacyl-[acyl-carrier-protein] dehydratase: swp_3510.
20) trans-Dodec-2-enoyl-[acp] <=> Dodecanoyl-[acyl-carrier protein]. Dodecanoyl-[acyl-carrier protein] + NAD+ <=> trans-Dodec-2-enoyl-[acp] + NADH + H+ (R04724, EC 1.3.1.9). Catalysed by enoyl-[acyl-carrier protein] reductase / trans-2-enoyl-CoA reductase (NAD+): swp_3256.
21) Dodecanoyl-[acyl-carrier protein] + Malonyl-[acyl-carrier protein] <=> 3-Oxotetradecanoyl-[acp]. Dodecanoyl-[acyl-carrier protein] + Malonyl-[acyl-carrier protein] <=> 3-Oxotetradecanoyl-[acp] + CO2 + Acyl-carrier protein (R04726, EC 2.3.1.179, 2.3.1.41). Catalysed by 3-oxoacyl-[acyl-carrier-protein] synthase I: swp_0292, swp_3121; 3-oxoacyl-[acyl-carrier-protein] synthase II: swp_0288, swp_3042.
22) 3-Oxotetradecanoyl-[acp] <=> (3R)-3-Hydroxytetradecanoyl-[acyl-carrier protein]. (3R)-3-Hydroxytetradecanoyl-[acyl-carrier protein] + NADP+ <=> 3-Oxotetradecanoyl-[acp] + NADPH + H+ (R04566, EC 1.1.1.100). Catalysed by 3-oxoacyl-[acyl-carrier protein] reductase: swp_0289, swp_3045, swp_3381.
23) (3R)-3-Hydroxytetradecanoyl-[acyl-carrier protein] <=> trans-Tetradec-2-enoyl-[acp]. (3R)-3-Hydroxytetradecanoyl-[acyl-carrier protein] <=> trans-Tetradec-2-enoyl-[acp] + H2O (R04568, EC 4.2.1.59). Catalysed by 3-hydroxyacyl-[acyl-carrier protein] dehydratase / trans-2-decenoyl-[acyl-carrier protein] isomerase: swp_2802; 3-hydroxyacyl-[acyl-carrier-protein] dehydratase: swp_3510.
24) trans-Tetradec-2-enoyl-[acp] <=> Tetradecanoyl-[acp]. Tetradecanoyl-[acp] + NAD+ <=> trans-Tetradec-2-enoyl-[acp] + NADH + H+ (R04966, EC 1.3.1.9). Catalysed by enoyl-[acyl-carrier protein] reductase / trans-2-enoyl-CoA reductase (NAD+): swp_3256.
25) Tetradecanoyl-[acp] + Malonyl-[acyl-carrier protein] <=> 3-Oxohexadecanoyl-[acp]. Tetradecanoyl-[acp] + Malonyl-[acyl-carrier protein] <=> 3-Oxohexadecanoyl-[acp] + CO2 + Acyl-carrier protein (R04968, EC 2.3.1.179, 2.3.1.41). Catalysed by 3-oxoacyl-[acyl-carrier-protein] synthase I: swp_0292, swp_3121; 3-oxoacyl-[acyl-carrier-protein] synthase II: swp_0288, swp_3042.
26) 3-Oxohexadecanoyl-[acp] <=> (3R)-3-Hydroxypalmitoyl-[acyl-carrier protein]. (3R)-3-Hydroxypalmitoyl-[acyl-carrier protein] + NADP+ <=> 3-Oxohexadecanoyl-[acp] + NADPH + H+ (R04543, EC 1.1.1.100). Catalysed by 3-oxoacyl-[acyl-carrier protein] reductase: swp_0289, swp_3045, swp_3381.
27) (3R)-3-Hydroxypalmitoyl-[acyl-carrier protein] <=> trans-Hexadec-2-enoyl-[acp]. (3R)-3-Hydroxypalmitoyl-[acyl-carrier protein] <=> trans-Hexadec-2-enoyl-[acp] + H2O (R04544, EC 4.2.1.59). Catalysed by 3-hydroxyacyl-[acyl-carrier protein] dehydratase / trans-2-decenoyl-[acyl-carrier protein] isomerase: swp_2802; 3-hydroxyacyl-[acyl-carrier-protein] dehydratase: swp_3510.
28) trans-Hexadec-2-enoyl-[acp] <=> Hexadecanoyl-[acp]. Hexadecanoyl-[acp] + NAD+ <=> trans-Hexadec-2-enoyl-[acp] + NADH + H+ (R04969, EC 1.3.1.9). Catalysed by enoyl-[acyl-carrier protein] reductase / trans-2-enoyl-CoA reductase (NAD+): swp_3256.

[beta-Oxidation (module M00087, complete in this genome)]
1) Palmitoyl-CoA <=> trans-Hexadec-2-enoyl-CoA. Palmitoyl-CoA + FAD <=> trans-Hexadec-2-enoyl-CoA + FADH2 (R01279, EC 1.3.99.-). Catalysed by acyl-CoA dehydrogenase: swp_2312, swp_2386, swp_3422.
2) trans-Hexadec-2-enoyl-CoA <=> (S)-3-Hydroxyhexadecanoyl-CoA. (S)-3-Hydroxyhexadecanoyl-CoA <=> trans-Hexadec-2-enoyl-CoA + H2O (R04738, EC 4.2.1.17). Catalysed by 3-hydroxyacyl-CoA dehydrogenase / enoyl-CoA hydratase / 3-hydroxybutyryl-CoA epimerase: swp_3139; 3-hydroxyacyl-CoA dehydrogenase / enoyl-CoA hydratase / 3-hydroxybutyryl-CoA epimerase / enoyl-CoA isomerase: swp_0035.
3) (S)-3-Hydroxyhexadecanoyl-CoA <=> 3-Oxopalmitoyl-CoA. (S)-3-Hydroxyhexadecanoyl-CoA + NAD+ <=> 3-Oxopalmitoyl-CoA + NADH + H+ (R04737, EC 1.1.1.35). Catalysed by 3-hydroxyacyl-CoA dehydrogenase / enoyl-CoA hydratase / 3-hydroxybutyryl-CoA epimerase: swp_3139; 3-hydroxyacyl-CoA dehydrogenase / enoyl-CoA hydratase / 3-hydroxybutyryl-CoA epimerase / enoyl-CoA isomerase: swp_0035.
4) 3-Oxopalmitoyl-CoA <=> Tetradecanoyl-CoA + Acetyl-CoA. Tetradecanoyl-CoA + Acetyl-CoA <=> CoA + 3-Oxopalmitoyl-CoA (R03991, EC 2.3.1.16). Catalysed by acetyl-CoA acyltransferase: swp_0034, swp_3140.
5) Tetradecanoyl-CoA <=> trans-Tetradec-2-enoyl-CoA. Tetradecanoyl-CoA + FAD <=> trans-Tetradec-2-enoyl-CoA + FADH2 (R03990, EC 1.3.99.-). Catalysed by acyl-CoA dehydrogenase: swp_2312, swp_2386, swp_3422.
6) trans-Tetradec-2-enoyl-CoA <=> (S)-3-Hydroxytetradecanoyl-CoA. (S)-3-Hydroxytetradecanoyl-CoA <=> trans-Tetradec-2-enoyl-CoA + H2O (R04740, EC 4.2.1.17). Catalysed by 3-hydroxyacyl-CoA dehydrogenase / enoyl-CoA hydratase / 3-hydroxybutyryl-CoA epimerase: swp_3139; 3-hydroxyacyl-CoA dehydrogenase / enoyl-CoA hydratase / 3-hydroxybutyryl-CoA epimerase / enoyl-CoA isomerase: swp_0035.
7) (S)-3-Hydroxytetradecanoyl-CoA <=> 3-Oxotetradecanoyl-CoA. (S)-3-Hydroxytetradecanoyl-CoA + NAD+ <=> 3-Oxotetradecanoyl-CoA + NADH (R04739, EC 1.1.1.35). Catalysed by 3-hydroxyacyl-CoA dehydrogenase / enoyl-CoA hydratase / 3-hydroxybutyryl-CoA epimerase: swp_3139; 3-hydroxyacyl-CoA dehydrogenase / enoyl-CoA hydratase / 3-hydroxybutyryl-CoA epimerase / enoyl-CoA isomerase: swp_0035.
8) 3-Oxotetradecanoyl-CoA <=> Lauroyl-CoA + Acetyl-CoA. Lauroyl-CoA + Acetyl-CoA <=> CoA + 3-Oxotetradecanoyl-CoA (R03858, EC 2.3.1.16). Catalysed by acetyl-CoA acyltransferase: swp_0034, swp_3140.
9) Lauroyl-CoA <=> 2-trans-Dodecenoyl-CoA. Lauroyl-CoA + FAD <=> 2-trans-Dodecenoyl-CoA + FADH2 (R03857, EC 1.3.99.-). Catalysed by acyl-CoA dehydrogenase: swp_2312, swp_2386, swp_3422.
10) 2-trans-Dodecenoyl-CoA <=> (S)-3-Hydroxydodecanoyl-CoA. (S)-3-Hydroxydodecanoyl-CoA <=> 2-trans-Dodecenoyl-CoA + H2O (R04170, EC 4.2.1.17). Catalysed by 3-hydroxyacyl-CoA dehydrogenase / enoyl-CoA hydratase / 3-hydroxybutyryl-CoA epimerase: swp_3139; 3-hydroxyacyl-CoA dehydrogenase / enoyl-CoA hydratase / 3-hydroxybutyryl-CoA epimerase / enoyl-CoA isomerase: swp_0035.
11) (S)-3-Hydroxydodecanoyl-CoA <=> 3-Oxododecanoyl-CoA. (S)-3-Hydroxydodecanoyl-CoA + NAD+ <=> 3-Oxododecanoyl-CoA + NADH + H+ (R04741, EC 1.1.1.35). Catalysed by 3-hydroxyacyl-CoA dehydrogenase / enoyl-CoA hydratase / 3-hydroxybutyryl-CoA epimerase: swp_3139; 3-hydroxyacyl-CoA dehydrogenase / enoyl-CoA hydratase / 3-hydroxybutyryl-CoA epimerase / enoyl-CoA isomerase: swp_0035.
12) 3-Oxododecanoyl-CoA <=> Decanoyl-CoA + Acetyl-CoA. Decanoyl-CoA + Acetyl-CoA <=> CoA + 3-Oxododecanoyl-CoA (R04742, EC 2.3.1.16). Catalysed by acetyl-CoA acyltransferase: swp_0034, swp_3140.
13) Decanoyl-CoA <=> trans-Dec-2-enoyl-CoA. Decanoyl-CoA + FAD <=> trans-Dec-2-enoyl-CoA + FADH2 (R04754, EC 1.3.99.-). Catalysed by acyl-CoA dehydrogenase: swp_2312, swp_2386, swp_3422.
14) trans-Dec-2-enoyl-CoA <=> (S)-Hydroxydecanoyl-CoA. (S)-Hydroxydecanoyl-CoA <=> trans-Dec-2-enoyl-CoA + H2O (R04744, EC 4.2.1.17). Catalysed by 3-hydroxyacyl-CoA dehydrogenase / enoyl-CoA hydratase / 3-hydroxybutyryl-CoA epimerase: swp_3139; 3-hydroxyacyl-CoA dehydrogenase / enoyl-CoA hydratase / 3-hydroxybutyryl-CoA epimerase / enoyl-CoA isomerase: swp_0035.
15) (S)-Hydroxydecanoyl-CoA <=> 3-Oxodecanoyl-CoA. Reaction R04743. No gene is listed for this step.
16) 3-Oxodecanoyl-CoA <=> Octanoyl-CoA + Acetyl-CoA. Octanoyl-CoA + Acetyl-CoA <=> CoA + 3-Oxodecanoyl-CoA (R03778, EC 2.3.1.16). Catalysed by acetyl-CoA acyltransferase: swp_0034, swp_3140.
17) Octanoyl-CoA <=> trans-Oct-2-enoyl-CoA. Octanoyl-CoA + FAD <=> trans-Oct-2-enoyl-CoA + FADH2 (R03777, EC 1.3.99.-). Catalysed by acyl-CoA dehydrogenase: swp_2312, swp_2386, swp_3422.
18) trans-Oct-2-enoyl-CoA <=> (S)-3-Hydroxyoctanoyl-CoA. (S)-3-Hydroxyoctanoyl-CoA <=> trans-Oct-2-enoyl-CoA + H2O (R04746, EC 4.2.1.17). Catalysed by 3-hydroxyacyl-CoA dehydrogenase / enoyl-CoA hydratase / 3-hydroxybutyryl-CoA epimerase: swp_3139; 3-hydroxyacyl-CoA dehydrogenase / enoyl-CoA hydratase / 3-hydroxybutyryl-CoA epimerase / enoyl-CoA isomerase: swp_0035.
19) (S)-3-Hydroxyoctanoyl-CoA <=> 3-Oxooctanoyl-CoA. (S)-3-Hydroxyoctanoyl-CoA + NAD+ <=> 3-Oxooctanoyl-CoA + NADH + H+ (R04745, EC 1.1.1.35). Catalysed by 3-hydroxyacyl-CoA dehydrogenase / enoyl-CoA hydratase / 3-hydroxybutyryl-CoA epimerase: swp_3139; 3-hydroxyacyl-CoA dehydrogenase / enoyl-CoA hydratase / 3-hydroxybutyryl-CoA epimerase / enoyl-CoA isomerase: swp_0035.
20) 3-Oxooctanoyl-CoA <=> Hexanoyl-CoA + Acetyl-CoA. Hexanoyl-CoA + Acetyl-CoA <=> CoA + 3-Oxooctanoyl-CoA (R04747, EC 2.3.1.16). Catalysed by acetyl-CoA acyltransferase: swp_0034, swp_3140.
21) Hexanoyl-CoA <=> trans-Hex-2-enoyl-CoA. Hexanoyl-CoA + FAD <=> trans-Hex-2-enoyl-CoA + FADH2 (R04751, EC 1.3.99.-). Catalysed by acyl-CoA dehydrogenase: swp_2312, swp_2386, swp_3422.
22) trans-Hex-2-enoyl-CoA <=> (S)-Hydroxyhexanoyl-CoA. (S)-Hydroxyhexanoyl-CoA <=> trans-Hex-2-enoyl-CoA + H2O (R04749, EC 4.2.1.17). Catalysed by 3-hydroxyacyl-CoA dehydrogenase / enoyl-CoA hydratase / 3-hydroxybutyryl-CoA epimerase: swp_3139; 3-hydroxyacyl-CoA dehydrogenase / enoyl-CoA hydratase / 3-hydroxybutyryl-CoA epimerase / enoyl-CoA isomerase: swp_0035.
23) (S)-Hydroxyhexanoyl-CoA <=> 3-Oxohexanoyl-CoA. (S)-Hydroxyhexanoyl-CoA + NAD+ <=> 3-Oxohexanoyl-CoA + NADH + H+ (R04748, EC 1.1.1.35). Catalysed by 3-hydroxyacyl-CoA dehydrogenase / enoyl-CoA hydratase / 3-hydroxybutyryl-CoA epimerase: swp_3139; 3-hydroxyacyl-CoA dehydrogenase / enoyl-CoA hydratase / 3-hydroxybutyryl-CoA epimerase / enoyl-CoA isomerase: swp_0035.
24) 3-Oxohexanoyl-CoA <=> Butanoyl-CoA + Acetyl-CoA. Acetyl-CoA + Butanoyl-CoA <=> CoA + 3-Oxohexanoyl-CoA (R01177, EC 2.3.1.16, 2.3.1.9). Catalysed by acetyl-CoA C-acetyltransferase: swp_3387; acetyl-CoA acyltransferase: swp_0034, swp_3140.
25) Butanoyl-CoA <=> Crotonoyl-CoA. Butanoyl-CoA + FAD <=> FADH2 + Crotonoyl-CoA (R01175, EC 1.3.99.-). Catalysed by acyl-CoA dehydrogenase: swp_2312, swp_2386, swp_3422.
26) Crotonoyl-CoA <=> (S)-3-Hydroxybutanoyl-CoA. (S)-3-Hydroxybutanoyl-CoA <=> Crotonoyl-CoA + H2O (R03026, EC 4.2.1.17). Catalysed by 3-hydroxyacyl-CoA dehydrogenase / enoyl-CoA hydratase / 3-hydroxybutyryl-CoA epimerase: swp_3139; 3-hydroxyacyl-CoA dehydrogenase / enoyl-CoA hydratase / 3-hydroxybutyryl-CoA epimerase / enoyl-CoA isomerase: swp_0035.
27) (S)-3-Hydroxybutanoyl-CoA <=> Acetoacetyl-CoA. (S)-3-Hydroxybutanoyl-CoA + NAD+ <=> Acetoacetyl-CoA + NADH + H+ (R01975, EC 1.1.1.35). Catalysed by 3-hydroxyacyl-CoA dehydrogenase / enoyl-CoA hydratase / 3-hydroxybutyryl-CoA epimerase: swp_3139; 3-hydroxyacyl-CoA dehydrogenase / enoyl-CoA hydratase / 3-hydroxybutyryl-CoA epimerase / enoyl-CoA isomerase: swp_0035.
28) Acetoacetyl-CoA <=> Acetyl-CoA. 2 Acetyl-CoA <=> CoA + Acetoacetyl-CoA (R00238, EC 2.3.1.16, 2.3.1.9). Catalysed by acetyl-CoA C-acetyltransferase: swp_3387; acetyl-CoA acyltransferase: swp_0034, swp_3140.

[Citrate cycle (TCA cycle, Krebs cycle) (module M00009, complete in this genome)]
1) Acetyl-CoA + Oxaloacetate <=> Citrate. Citrate + CoA <=> Acetyl-CoA + H2O + Oxaloacetate (R00351, EC 2.3.3.1, 2.3.3.5). Catalysed by citrate synthase: swp_2957, swp_2959; 2-methylcitrate synthase: swp_2429.
2) Citrate <=> Isocitrate. Citrate <=> cis-Aconitate + H2O (R01325, EC 4.2.1.3). Catalysed by aconitate hydratase 2 / 2-methylisocitrate dehydratase: swp_4740. Then: Isocitrate <=> cis-Aconitate + H2O (R01900, EC 4.2.1.3). Catalysed by aconitate hydratase 2 / 2-methylisocitrate dehydratase: swp_4740. Alternatively: Citrate <=> Isocitrate (R01324, EC 4.2.1.3). Catalysed by aconitate hydratase 2 / 2-methylisocitrate dehydratase: swp_4740.
3) Isocitrate <=> 2-Oxoglutarate. Isocitrate + NADP+ <=> Oxalosuccinate + NADPH + H+ (R01899, EC 1.1.1.42). Catalysed by isocitrate dehydrogenase: swp_1868. Then: Oxalosuccinate <=> 2-Oxoglutarate + CO2 (R00268, EC 1.1.1.42). Catalysed by isocitrate dehydrogenase: swp_1868. Alternatively: Isocitrate + NADP+ <=> 2-Oxoglutarate + CO2 + NADPH + H+ (R00267, EC 1.1.1.42). Catalysed by isocitrate dehydrogenase: swp_1868. Alternatively: Isocitrate + NAD+ <=> 2-Oxoglutarate + CO2 + NADH + H+ (R00709, EC 1.1.1.41). Catalysed by isocitrate dehydrogenase (NAD+): swp_3606.
4) 2-Oxoglutarate + Enzyme N6-(lipoyl)lysine => [Dihydrolipoyllysine-residue succinyltransferase] S-succinyldihydrolipoyllysine. 2-Oxoglutarate + Thiamin diphosphate <=> 3-Carboxy-1-hydroxypropyl-ThPP + CO2 (R00621, EC 1.2.4.2). Catalysed by 2-oxoglutarate dehydrogenase E1 component: swp_2949. Then: 3-Carboxy-1-hydroxypropyl-ThPP + Enzyme N6-(lipoyl)lysine <=> [Dihydrolipoyllysine-residue succinyltransferase] S-succinyldihydrolipoyllysine + Thiamin diphosphate (R03316, EC 1.2.4.2). Catalysed by 2-oxoglutarate dehydrogenase E1 component: swp_2949. Alternatively: 2-Oxoglutarate + Enzyme N6-(lipoyl)lysine <=> [Dihydrolipoyllysine-residue succinyltransferase] S-succinyldihydrolipoyllysine + CO2 (R01700, EC 1.2.4.2). Catalysed by 2-oxoglutarate dehydrogenase E1 component: swp_2949.
5) [Dihydrolipoyllysine-residue succinyltransferase] S-succinyldihydrolipoyllysine => Succinyl-CoA + Enzyme N6-(dihydrolipoyl)lysine. Succinyl-CoA + Enzyme N6-(dihydrolipoyl)lysine <=> CoA + [Dihydrolipoyllysine-residue succinyltransferase] S-succinyldihydrolipoyllysine (R02570, EC 2.3.1.61). Catalysed by 2-oxoglutarate dehydrogenase E2 component (dihydrolipoamide succinyltransferase): swp_2948.
6) Enzyme N6-(dihydrolipoyl)lysine <=> Enzyme N6-(lipoyl)lysine. Enzyme N6-(dihydrolipoyl)lysine + NAD+ <=> Enzyme N6-(lipoyl)lysine + NADH + H+ (R07618, EC 1.8.1.4). Catalysed by dihydrolipoyl dehydrogenase: swp_4749.
7) Succinyl-CoA <=> Succinate. ATP + Succinate + CoA <=> ADP + Orthophosphate + Succinyl-CoA (R00405, EC 6.2.1.5). Catalysed by succinyl-CoA synthetase alpha subunit: swp_2946; succinyl-CoA synthetase beta subunit: swp_2947.
8) Succinate <=> Fumarate. Quinone + Succinate <=> Hydroquinone + Fumarate (R02164, EC 1.3.5.1). Catalysed by succinate dehydrogenase flavoprotein subunit: swp_0430; succinate dehydrogenase flavoprotein subunit: swp_2952; succinate dehydrogenase iron-sulfur subunit: swp_2950; succinate dehydrogenase cytochrome b subunit: swp_2955; succinate dehydrogenase membrane anchor subunit: swp_2953; succinate dehydrogenase iron-sulfur subunit: swp_0431; succinate dehydrogenase subunit C: swp_0428, swp_0429.
9) Fumarate <=> (S)-Malate. (S)-Malate <=> Fumarate + H2O (R01082, EC 4.2.1.2). Catalysed by fumarate hydratase, class I: swp_2633.
10) (S)-Malate <=> Oxaloacetate. (S)-Malate + NAD+ <=> Oxaloacetate + NADH + H+ (R00342, EC 1.1.1.37). Catalysed by malate dehydrogenase: swp_4100.

[Tetrahydrofolate biosynthesis, GTP => THF (module M00126, complete in this genome)]
1) GTP <=> Formamidopyrimidine nucleoside triphosphate. GTP + H2O <=> Formamidopyrimidine nucleoside triphosphate (R00428, EC 3.5.4.16). Catalysed by GTP cyclohydrolase IA: swp_0145, swp_2198.
2) Formamidopyrimidine nucleoside triphosphate <=> 2,5-Diaminopyrimidine nucleoside triphosphate. Formamidopyrimidine nucleoside triphosphate + H2O <=> 2,5-Diaminopyrimidine nucleoside triphosphate + Formate (R05046, EC 3.5.4.16). Catalysed by GTP cyclohydrolase IA: swp_0145, swp_2198.
3) 2,5-Diaminopyrimidine nucleoside triphosphate <=> 2,5-Diamino-6-(5'-triphosphoryl-3',4'-trihydroxy-2'-oxopentyl)-amino-4-oxopyrimidine (R05048, EC 3.5.4.16). Catalysed by GTP cyclohydrolase IA: swp_0145, swp_2198.
4) 2,5-Diamino-6-(5'-triphosphoryl-3',4'-trihydroxy-2'-oxopentyl)-amino-4-oxopyrimidine <=> 7,8-Dihydroneopterin 3'-triphosphate. 7,8-Dihydroneopterin 3'-triphosphate + H2O <=> 2,5-Diamino-6-(5'-triphosphoryl-3',4'-trihydroxy-2'-oxopentyl)-amino-4-oxopyrimidine (R04639, EC 3.5.4.16). Catalysed by GTP cyclohydrolase IA: swp_0145, swp_2198.
5) 7,8-Dihydroneopterin 3'-triphosphate <=> Dihydroneopterin phosphate. Reaction R04638. No gene is listed for this step.
6) Dihydroneopterin phosphate <=> 7,8-Dihydroneopterin. Reaction R04621. No gene is listed for this step.
  Alternative to steps 5-6: 7,8-Dihydroneopterin 3'-triphosphate <=> 7,8-Dihydroneopterin. 7,8-Dihydroneopterin 3'-triphosphate + 3 H2O <=> 7,8-Dihydroneopterin + 3 Orthophosphate (R04620, EC 3.1.3.1). Catalysed by alkaline phosphatase: swp_1292, swp_1294, swp_3844, swp_4477; alkaline phosphatase D: swp_0867.
7) 7,8-Dihydroneopterin <=> 6-(Hydroxymethyl)-7,8-dihydropterin. 7,8-Dihydroneopterin <=> Glycolaldehyde + 6-(Hydroxymethyl)-7,8-dihydropterin (R03504, EC 4.1.2.25). Catalysed by 7,8-dihydroneopterin aldolase/epimerase/oxygenase: swp_1118.
8) 6-(Hydroxymethyl)-7,8-dihydropterin <=> 6-Hydroxymethyl-7,8-dihydropterin diphosphate. ATP + 6-(Hydroxymethyl)-7,8-dihydropterin <=> AMP + 6-Hydroxymethyl-7,8-dihydropterin diphosphate (R03503, EC 2.7.6.3). Catalysed by 2-amino-4-hydroxy-6-hydroxymethyldihydropteridine diphosphokinase: swp_1119, swp_4389.
9) From the product of step 7: 6-(Hydroxymethyl)-7,8-dihydropterin <=> Dihydropteroate. 6-(Hydroxymethyl)-7,8-dihydropterin + 4-Aminobenzoate <=> Dihydropteroate + H2O (R03066, EC 2.5.1.15). Catalysed by dihydropteroate synthase: swp_1212.
10) From the product of step 8: 6-Hydroxymethyl-7,8-dihydropterin diphosphate <=> Dihydropteroate. 6-Hydroxymethyl-7,8-dihydropterin diphosphate + 4-Aminobenzoate <=> Diphosphate + Dihydropteroate (R03067, EC 2.5.1.15). Catalysed by dihydropteroate synthase: swp_1212.
11) Dihydropteroate <=> Dihydrofolate. ATP + Dihydropteroate + L-Glutamate <=> ADP + Orthophosphate + Dihydrofolate (R02237, EC 6.3.2.12, 6.3.2.17). Catalysed by dihydrofolate synthase / folylpolyglutamate synthase: swp_3115.
12) Dihydrofolate <=> Tetrahydrofolate. Tetrahydrofolate + NAD+ <=> Dihydrofolate + NADH + H+ (R00936, EC 1.5.1.3). Catalysed by dihydrofolate reductase: swp_4092; dihydromonapterin reductase / dihydrofolate reductase: swp_0144. Alternatively: Tetrahydrofolate + NADP+ <=> Dihydrofolate + NADPH + H+ (R00939, EC 1.5.1.3). Catalysed by dihydrofolate reductase: swp_4092; dihydromonapterin reductase / dihydrofolate reductase: swp_0144.

[Pentose phosphate pathway (Pentose phosphate cycle) (module M00004, complete in this genome)]
1) beta-D-Glucose 6-phosphate <=> D-Glucono-1,5-lactone 6-phosphate. beta-D-Glucose 6-phosphate + NADP+ <=> D-Glucono-1,5-lactone 6-phosphate + NADPH + H+ (R02736, EC 1.1.1.363, 1.1.1.49). Catalysed by glucose-6-phosphate 1-dehydrogenase: swp_2390. Alternatively: beta-D-Glucose 6-phosphate + NAD+ <=> D-Glucono-1,5-lactone 6-phosphate + NADH + H+ (R10907, EC 1.1.1.363). Catalysed by glucose-6-phosphate 1-dehydrogenase: swp_2390.
2) D-Glucono-1,5-lactone 6-phosphate <=> 6-Phospho-D-gluconate. D-Glucono-1,5-lactone 6-phosphate + H2O <=> 6-Phospho-D-gluconate (R02035, EC 3.1.1.31). Catalysed by 6-phosphogluconolactonase: swp_2391.
3) 6-Phospho-D-gluconate <=> D-Ribulose 5-phosphate. 6-Phospho-D-gluconate + NADP+ <=> D-Ribulose 5-phosphate + CO2 + NADPH + H+ (R01528, EC 1.1.1.44). Catalysed by 6-phosphogluconate dehydrogenase: swp_3432. Alternatively: 6-Phospho-D-gluconate + NAD+ <=> D-Ribulose 5-phosphate + CO2 + NADH + H+ (R10221, EC 1.1.1.343). Catalysed by 6-phosphogluconate dehydrogenase: swp_3432.
4) D-Ribulose 5-phosphate <=> D-Xylulose 5-phosphate (R01529, EC 5.1.3.1). Catalysed by ribulose-phosphate 3-epimerase: swp_2072.
5) From the product of step 3: D-Ribulose 5-phosphate <=> D-Ribose 5-phosphate. D-Ribose 5-phosphate <=> D-Ribulose 5-phosphate (R01056, EC 5.3.1.6). Catalysed by ribose 5-phosphate isomerase A: swp_0861.
6) D-Ribose 5-phosphate + D-Xylulose 5-phosphate <=> Sedoheptulose 7-phosphate + D-Glyceraldehyde 3-phosphate. Sedoheptulose 7-phosphate + D-Glyceraldehyde 3-phosphate <=> D-Ribose 5-phosphate + D-Xylulose 5-phosphate (R01641, EC 2.2.1.1). Catalysed by transketolase: swp_4244.
7) Sedoheptulose 7-phosphate + D-Glyceraldehyde 3-phosphate <=> D-Erythrose 4-phosphate + D-Fructose 6-phosphate (R08575, EC 2.2.1.2). Catalysed by transaldolase: swp_3741.
8) D-Erythrose 4-phosphate + D-Xylulose 5-phosphate <=> D-Fructose 6-phosphate + D-Glyceraldehyde 3-phosphate. D-Fructose 6-phosphate + D-Glyceraldehyde 3-phosphate <=> D-Erythrose 4-phosphate + D-Xylulose 5-phosphate (R01067, EC 2.2.1.1). Catalysed by transketolase: swp_4244.
9) D-Fructose 6-phosphate <=> alpha-D-Glucose 6-phosphate. alpha-D-Glucose 6-phosphate <=> D-Fructose 6-phosphate (R13199, EC 5.3.1.9). Catalysed by glucose-6-phosphate isomerase: swp_3742.
10) alpha-D-Glucose 6-phosphate <=> beta-D-Glucose 6-phosphate (R02739, EC 5.1.3.15, 5.3.1.9). Catalysed by glucose-6-phosphate 1-epimerase: swp_2983; glucose-6-phosphate isomerase: swp_3742.

[Valine/isoleucine biosynthesis, pyruvate => valine / 2-oxobutanoate => isoleucine (module M00019, complete in this genome)]
1) Pyruvate <=> (S)-2-Acetolactate. (S)-2-Acetolactate + CO2 <=> 2 Pyruvate (R00226, EC 2.2.1.6). Catalysed by acetolactate synthase I/II/III large subunit: swp_0359, swp_2842; acetolactate synthase I/III small subunit: swp_2843; acetolactate synthase II small subunit: swp_0360.
2) (S)-2-Acetolactate <=> 3-Hydroxy-3-methyl-2-oxobutanoic acid (R05071, EC 1.1.1.86). Catalysed by ketol-acid reductoisomerase: swp_0358.
3) 3-Hydroxy-3-methyl-2-oxobutanoic acid => (R)-2,3-Dihydroxy-3-methylbutanoate. (R)-2,3-Dihydroxy-3-methylbutanoate + NADP+ <=> 3-Hydroxy-3-methyl-2-oxobutanoic acid + NADPH + H+ (R04440, EC 1.1.1.86). Catalysed by ketol-acid reductoisomerase: swp_0358.
  Alternative to steps 2-3: (S)-2-Acetolactate => (R)-2,3-Dihydroxy-3-methylbutanoate. (R)-2,3-Dihydroxy-3-methylbutanoate + NADP+ <=> (S)-2-Acetolactate + NADPH + H+ (R04439, EC 1.1.1.86). Catalysed by ketol-acid reductoisomerase: swp_0358.
4) (R)-2,3-Dihydroxy-3-methylbutanoate <=> 3-Methyl-2-oxobutanoic acid. (R)-2,3-Dihydroxy-3-methylbutanoate <=> 3-Methyl-2-oxobutanoic acid + H2O (R04441, EC 4.2.1.9). Catalysed by dihydroxy-acid dehydratase: swp_0362.
5) 3-Methyl-2-oxobutanoic acid <=> L-Valine. L-Valine + 2-Oxoglutarate <=> 3-Methyl-2-oxobutanoic acid + L-Glutamate (R01214, EC 2.6.1.42). Catalysed by branched-chain amino acid aminotransferase: swp_0335, swp_0361.
6) New starting compound: 2-Oxobutanoate <=> (S)-2-Aceto-2-hydroxybutanoate. Pyruvate + 2-Oxobutanoate <=> (S)-2-Aceto-2-hydroxybutanoate + CO2 (R08648, EC 2.2.1.6). Catalysed by acetolactate synthase I/II/III large subunit: swp_0359, swp_2842; acetolactate synthase I/III small subunit: swp_2843; acetolactate synthase II small subunit: swp_0360.
7) (S)-2-Aceto-2-hydroxybutanoate <=> (R)-3-Hydroxy-3-methyl-2-oxopentanoate (R05069, EC 1.1.1.86). Catalysed by ketol-acid reductoisomerase: swp_0358.
8) (R)-3-Hydroxy-3-methyl-2-oxopentanoate => (R)-2,3-Dihydroxy-3-methylpentanoate. (R)-2,3-Dihydroxy-3-methylpentanoate + NADP+ <=> (R)-3-Hydroxy-3-methyl-2-oxopentanoate + NADPH + H+ (R05068, EC 1.1.1.86). Catalysed by ketol-acid reductoisomerase: swp_0358.
9) (R)-2,3-Dihydroxy-3-methylpentanoate <=> (S)-3-Methyl-2-oxopentanoic acid. (R)-2,3-Dihydroxy-3-methylpentanoate <=> (S)-3-Methyl-2-oxopentanoic acid + H2O (R05070, EC 4.2.1.9). Catalysed by dihydroxy-acid dehydratase: swp_0362.
10) (S)-3-Methyl-2-oxopentanoic acid <=> L-Isoleucine. L-Isoleucine + 2-Oxoglutarate <=> (S)-3-Methyl-2-oxopentanoic acid + L-Glutamate (R02199, EC 2.6.1.42). Catalysed by branched-chain amino acid aminotransferase: swp_0335, swp_0361.

[Heme biosynthesis, plants and bacteria, glutamate => heme (module M00121, complete in this genome)]
1) L-Glutamate <=> L-Glutamyl-tRNA(Glu). tRNA(Glu) + L-Glutamate + ATP <=> L-Glutamyl-tRNA(Glu) + Diphosphate + AMP (R05578, EC 6.1.1.17). Catalysed by glutamyl-tRNA synthetase: swp_1661.
2) L-Glutamyl-tRNA(Glu) <=> (S)-4-Amino-5-oxopentanoate. L-Glutamyl-tRNA(Glu) + NADPH + H+ <=> (S)-4-Amino-5-oxopentanoate + tRNA(Glu) + NADP+ (R04109, EC 1.2.1.70). Catalysed by glutamyl-tRNA reductase: swp_3892.
